1316413.3 (emmamglass/Bacterial_Pathogens_GENRE_Database): Sphingolipid metabolism
Organism: Streptococcus salivarius
3 reactions and 3 genes.
The model file names no subsystems; reactions are grouped by the subsystem or pathway that their identifiers have in BiGG, VMH, KEGG or MetaCyc, so a group may be only a fragment of its pathway.
Identifiers like ssah:HSISS4_01237 are KEGG genes, often of other species, which seem to stand in for this genome's matching genes.

- LacCer + H2O ⇌ alpha-D-Galactose + Glucocerebroside in the cytosol. R06099 (EC 3.2.1.23), encoded by ssah:HSISS4_01237.
- Sphinganine + NADP ⇌ 3-Dehydrosphinganine + NADPH + H+ in the cytosol. Sphinganine Nadp 3 Oxidoreductase (EC 1.1.1.102), encoded by lfs:HFV01_11640.
- Sulfatide + H2O ⇌ Cerebroside + Sulfate + H+ in the cytosol. Sulfatide sulfohydrolase (EC 3.1.6.1, 3.1.6.8), encoded by vir:X953_15095.